SRR9205826.asm1 (Gibbons-Lab/2021_microbiome_course_data): TCA cycle
Organism: an organism or community that the file does not name
5 reactions and 10 genes.
The model file names no subsystems; reactions are grouped by the subsystem or pathway that their identifiers have in BiGG, VMH, KEGG or MetaCyc, so a group may be only a fragment of its pathway.

1. FRD5, EC 1.3.99.1
   Fumarate + Menaquinol 6 → Menaquinone 6 + Succinate  (cytosol)

2. 2-oxoglutarate synthase (rev), EC 1.2.7.3
   2-Oxoglutarate + CoA + Oxidized ferredoxin → H+ + CO2 + Reduced ferredoxin + Succinyl-CoA  (cytosol)
   Genes: k141_8_326 and k141_8_327

3. Pyruvate carboxylase, EC 6.4.1.1
   ATP + Bicarbonate + Pyruvate → ADP + H+ + Oxaloacetate + Phosphate  (cytosol)
   Genes: k141_103_7 or k141_103_8 or k141_107_41 or k141_27_6 or k141_8_172 or (k141_103_8 and k141_107_41)

4. Pyruvate dehydrogenase (dihydrolipoamide dehydrogenase) reversible, EC 1.8.1.4
   Dihydrolipoamide + NAD+ → H+ + Lipoamide + NADH  (cytosol)
   Genes: k141_14_29 or k141_33_97 or k141_87_3

5. Oxoglutarate dehydrogenase (lipoamide), EC 1.2.4.2
   2-Oxoglutarate + H+ + Lipoamide ⇌ CO2 + S Succinyldihydrolipoamide  (cytosol)